HOT1A3_Majority_nogap_model_SEED_model (wosnat/HOT1A3-model): Limonene and pinene degradation
Organism: an organism or community that the file does not name
4 reactions and 7 genes.
The model file names no subsystems; reactions are grouped by the subsystem or pathway that their identifiers have in BiGG, VMH, KEGG or MetaCyc, so a group may be only a fragment of its pathway.

- H2O + cis-2-Methyl-5-isopropylhexa-2,5-dienoyl-CoA <-> 3-Hydroxy-2,6-dimethyl-5-methylene-heptanoyl-CoA in the cytosol_0. cis-2-Methyl-5-isopropylhexa-2,5-dienoyl-CoA hydro-lyase (EC 4.2.1.17), encoded by ACZ81_RS02650 or ACZ81_RS08710.
- H2O + trans-2-Methyl-5-isopropylhexa-2,5-dienoyl-CoA <-> 3-Hydroxy-2,6-dimethyl-5-methylene-heptanoyl-CoA in the cytosol_0. trans-2-Methyl-5-isopropylhexa-2,5-dienoyl-CoA hydro-lyase (EC 4.2.1.17), encoded by ACZ81_RS08710 or ACZ81_RS02650.
- CoA + 2,6-Dimethyl-5-methylene-3-oxo-heptanoyl-CoA <-> Propionyl-CoA + 3-Isopropylbut-3-enoyl-CoA in the cytosol_0. 2,6-Dimethyl-5-methylene-3-oxo-heptanoyl-CoA C-acetyltransferase (EC 2.3.1.-), encoded by ACZ81_RS05380 or ACZ81_RS13790 or ACZ81_RS05590 or ACZ81_RS04785.
- H2O + Perillyl-CoA <-> 2-Hydroxy-4-isopropenylcyclohexane-1-carboxyl-CoA in the cytosol_0. 2-hydroxy-4-isopropenylcyclohexane-1-carboxyl-CoA hydro-lyase (EC 4.2.1.-), encoded by ACZ81_RS00075.